A KEGG organism pathway
Organism: Limosilactobacillus allomucosae (Prokaryotes > Bacteria > Bacilli > Limosilactobacillus)
Genes are placed on KEGG's reference pathway by orthology. The organism may not use every step.
Only part of this genome's gene assignments is listed here.

Reaction sequence 1:
1. 5-Phospho-alpha-D-ribose 1-diphosphate => 1-(5-Phospho-D-ribosyl)-ATP. 1-(5-Phospho-D-ribosyl)-ATP + Diphosphate <=> ATP + 5-Phospho-alpha-D-ribose 1-diphosphate (R01071, EC 2.4.2.17). Catalysed by ATP phosphoribosyltransferase: hisG (ABC765_03405).
2. 1-(5-Phospho-D-ribosyl)-ATP => Phosphoribosyl-AMP. 1-(5-Phospho-D-ribosyl)-ATP + H2O <=> Phosphoribosyl-AMP + Diphosphate (R04035, EC 3.6.1.31). Catalysed by phosphoribosyl-ATP pyrophosphohydrolase: hisE (ABC765_03440).
3. Phosphoribosyl-AMP => 5-(5-Phospho-D-ribosylaminoformimino)-1-(5-phosphoribosyl)-imidazole-4-carboxamide. Phosphoribosyl-AMP + H2O <=> 5-(5-Phospho-D-ribosylaminoformimino)-1-(5-phosphoribosyl)-imidazole-4-carboxamide (R04037, EC 3.5.4.19). Catalysed by phosphoribosyl-AMP cyclohydrolase: hisI (ABC765_03435).
4. 5-(5-Phospho-D-ribosylaminoformimino)-1-(5-phosphoribosyl)-imidazole-4-carboxamide <=> N-(5'-Phospho-D-1'-ribulosylformimino)-5-amino-1-(5''-phospho-D-ribosyl)-4-imidazolecarboxamide (R04640, EC 5.3.1.16). Catalysed by phosphoribosylformimino-5-aminoimidazole carboxamide ribotide isomerase: hisA (ABC765_03425).
5. N-(5'-Phospho-D-1'-ribulosylformimino)-5-amino-1-(5''-phospho-D-ribosyl)-4-imidazolecarboxamide => D-erythro-1-(Imidazol-4-yl)glycerol 3-phosphate. N-(5'-Phospho-D-1'-ribulosylformimino)-5-amino-1-(5''-phospho-D-ribosyl)-4-imidazolecarboxamide + L-Glutamine <=> D-erythro-1-(Imidazol-4-yl)glycerol 3-phosphate + 1-(5'-Phosphoribosyl)-5-amino-4-imidazolecarboxamide + L-Glutamate (R04558, EC 4.3.2.10). Catalysed by imidazole glycerol-phosphate synthase subunit HisF: hisF (ABC765_03430); imidazole glycerol-phosphate synthase subunit HisH: hisH (ABC765_03420).
6. D-erythro-1-(Imidazol-4-yl)glycerol 3-phosphate => 3-(Imidazol-4-yl)-2-oxopropyl phosphate. D-erythro-1-(Imidazol-4-yl)glycerol 3-phosphate <=> 3-(Imidazol-4-yl)-2-oxopropyl phosphate + H2O (R03457, EC 4.2.1.19). Catalysed by imidazoleglycerol-phosphate dehydratase: hisB (ABC765_03415).
7. 3-(Imidazol-4-yl)-2-oxopropyl phosphate => L-Histidinol phosphate. L-Histidinol phosphate + 2-Oxoglutarate <=> 3-(Imidazol-4-yl)-2-oxopropyl phosphate + L-Glutamate (R03243, EC 2.6.1.9). Catalysed by histidinol-phosphate aminotransferase: hisC (ABC765_03445).
8. L-Histidinol phosphate => L-Histidinol. L-Histidinol phosphate + H2O <=> L-Histidinol + Orthophosphate (R03013, EC 3.1.3.15). Catalysed by histidinol-phosphatase (PHP family): hisJ (ABC765_03395).
9. L-Histidinol => L-Histidinal. L-Histidinol + NAD+ <=> L-Histidinal + NADH + H+ (R03012, EC 1.1.1.23). Catalysed by histidinol dehydrogenase: hisD (ABC765_03410).
10. L-Histidinal => L-Histidine. L-Histidinal + H2O + NAD+ <=> L-Histidine + NADH + H+ (R01163, EC 1.1.1.23). Catalysed by histidinol dehydrogenase: hisD.

Reaction sequence 2 (genes listed for only part of it):
1. L-Aspartate => 4-Phospho-L-aspartate. Reaction R00480.
2. 4-Phospho-L-aspartate => L-Aspartate 4-semialdehyde. Reaction R02291.
3. L-Aspartate 4-semialdehyde => (2S,4S)-4-Hydroxy-2,3,4,5-tetrahydrodipicolinate. L-Aspartate 4-semialdehyde + Pyruvate <=> (2S,4S)-4-Hydroxy-2,3,4,5-tetrahydrodipicolinate + H2O (R10147, EC 4.3.3.7). Catalysed by 4-hydroxy-tetrahydrodipicolinate synthase: dapA (ABC765_04305).
4. (2S,4S)-4-Hydroxy-2,3,4,5-tetrahydrodipicolinate => 2,3,4,5-Tetrahydrodipicolinate. 2,3,4,5-Tetrahydrodipicolinate + NAD+ + H2O <=> (2S,4S)-4-Hydroxy-2,3,4,5-tetrahydrodipicolinate + NADH + H+ (R04198, EC 1.17.1.8). Catalysed by 4-hydroxy-tetrahydrodipicolinate reductase: dapB (ABC765_04310). Alternatively: 2,3,4,5-Tetrahydrodipicolinate + NADP+ + H2O <=> (2S,4S)-4-Hydroxy-2,3,4,5-tetrahydrodipicolinate + NADPH + H+ (R04199, EC 1.17.1.8). Catalysed by 4-hydroxy-tetrahydrodipicolinate reductase: dapB.
5. 2,3,4,5-Tetrahydrodipicolinate => N-Acetyl-L-2-amino-6-oxopimelate. 2,3,4,5-Tetrahydrodipicolinate + Acetyl-CoA + H2O <=> N-Acetyl-L-2-amino-6-oxopimelate + CoA (R04364, EC 2.3.1.89). Catalysed by tetrahydrodipicolinate N-acetyltransferase: dapD (ABC765_04295).
6. N-Acetyl-L-2-amino-6-oxopimelate => N6-Acetyl-LL-2,6-diaminoheptanedioate. N6-Acetyl-LL-2,6-diaminoheptanedioate + 2-Oxoglutarate <=> N-Acetyl-L-2-amino-6-oxopimelate + L-Glutamate (R04467, EC 2.6.1.-). Catalysed by aminotransferase: ABC765_04315.
7. N6-Acetyl-LL-2,6-diaminoheptanedioate => LL-2,6-Diaminoheptanedioate. Reaction R02733.
8. LL-2,6-Diaminoheptanedioate <=> meso-2,6-Diaminoheptanedioate (R02735, EC 5.1.1.7). Catalysed by diaminopimelate epimerase: dapF (ABC765_04280).
9. meso-2,6-Diaminoheptanedioate => L-Lysine. meso-2,6-Diaminoheptanedioate <=> L-Lysine + CO2 (R00451, EC 4.1.1.20). Catalysed by diaminopimelate decarboxylase: lysA (ABC765_04290).

Reaction sequence 3 (genes listed for only part of it):
1. Glycerone phosphate <=> D-Glyceraldehyde 3-phosphate. D-Glyceraldehyde 3-phosphate <=> Glycerone phosphate (R01015, EC 5.3.1.1). Catalysed by triosephosphate isomerase (TIM): tpiA (ABC765_01830).
2. D-Glyceraldehyde 3-phosphate <=> 3-Phospho-D-glyceroyl phosphate. D-Glyceraldehyde 3-phosphate + Orthophosphate + NAD+ <=> 3-Phospho-D-glyceroyl phosphate + NADH + H+ (R01061, EC 1.2.1.12). Catalysed by glyceraldehyde 3-phosphate dehydrogenase (phosphorylating): gap (ABC765_01820).
3. 3-Phospho-D-glyceroyl phosphate <=> 3-Phospho-D-glycerate. Reaction R01512.
4. 3-Phospho-D-glycerate <=> 2-Phospho-D-glycerate. Reaction R01518.
5. 2-Phospho-D-glycerate <=> Phosphoenolpyruvate. 2-Phospho-D-glycerate <=> Phosphoenolpyruvate + H2O (R00658, EC 4.2.1.11). Catalysed by enolase 1/2/3: eno (ABC765_01835).
6. Phosphoenolpyruvate => Pyruvate. ATP + Pyruvate <=> ADP + Phosphoenolpyruvate (R00200, EC 2.7.1.40). Catalysed by pyruvate kinase: pyk (ABC765_04370).

Reaction sequence 4 (genes listed for only part of it):
1. D-Fructose 6-phosphate + D-Glyceraldehyde 3-phosphate <=> D-Erythrose 4-phosphate + D-Xylulose 5-phosphate (R01067, EC 2.2.1.1). Catalysed by transketolase: tkt (ABC765_02510).
2. D-Erythrose 4-phosphate + D-Fructose 6-phosphate <=> Sedoheptulose 7-phosphate + D-Glyceraldehyde 3-phosphate. Reaction R08575.
3. Sedoheptulose 7-phosphate + D-Glyceraldehyde 3-phosphate <=> D-Ribose 5-phosphate + D-Xylulose 5-phosphate (R01641, EC 2.2.1.1). Catalysed by transketolase: tkt.
4. D-Xylulose 5-phosphate <=> D-Ribulose 5-phosphate. D-Ribulose 5-phosphate <=> D-Xylulose 5-phosphate (R01529, EC 5.1.3.1). Catalysed by ribulose-phosphate 3-epimerase: rpe (ABC765_07530).
5. D-Ribulose 5-phosphate <=> D-Ribose 5-phosphate. D-Ribose 5-phosphate <=> D-Ribulose 5-phosphate (R01056, EC 5.3.1.6). Catalysed by ribose 5-phosphate isomerase A: rpiA (ABC765_01235).

Reaction sequence 5:
1. L-Serine => O-Acetyl-L-serine. L-Serine + Acetyl-CoA <=> O-Acetyl-L-serine + CoA (R00586, EC 2.3.1.30). Catalysed by serine O-acetyltransferase: ABC765_07730.
2. O-Acetyl-L-serine + Hydrogen sulfide => L-Cysteine. O-Acetyl-L-serine + Hydrogen sulfide <=> L-Cysteine + Acetate (R00897, EC 2.5.1.47). Catalysed by cysteine synthase: cysK (ABC765_07735).

Reaction sequence 6 (genes listed for only part of it):
1. L-Glutamate => L-Glutamyl 5-phosphate. ATP + L-Glutamate <=> ADP + L-Glutamyl 5-phosphate (R00239, EC 2.7.2.11). Catalysed by glutamate 5-kinase: proB (ABC765_04700).
2. L-Glutamyl 5-phosphate => L-Glutamate 5-semialdehyde. Reaction R03313.
3. L-Glutamate 5-semialdehyde => (S)-1-Pyrroline-5-carboxylate. L-Glutamate 5-semialdehyde <=> (S)-1-Pyrroline-5-carboxylate + H2O (R03314). Non-enzymatic.
4. (S)-1-Pyrroline-5-carboxylate => L-Proline. L-Proline + NADP+ <=> (S)-1-Pyrroline-5-carboxylate + NADPH + H+ (R01251, EC 1.5.1.2). Catalysed by pyrroline-5-carboxylate reductase: proC (ABC765_09250).

Reaction sequence 7 (genes listed for only part of it):
1. Carbamoyl phosphate + L-Ornithine => L-Citrulline. Carbamoyl phosphate + L-Ornithine <=> Orthophosphate + L-Citrulline (R01398, EC 2.1.3.3). Catalysed by ornithine carbamoyltransferase: argF (ABC765_00175).
2. L-Citrulline + L-Aspartate => N-(L-Arginino)succinate. Reaction R01954.
3. N-(L-Arginino)succinate => L-Arginine + Fumarate. N-(L-Arginino)succinate <=> Fumarate + L-Arginine (R01086, EC 4.3.2.1). Catalysed by argininosuccinate lyase: argH (ABC765_00130).

Further reactions:
O-Succinyl-L-homoserine => L-Cystathionine. O-Succinyl-L-homoserine + L-Cysteine <=> L-Cystathionine + Succinate (R03260, EC 2.5.1.48). Catalysed by cystathionine gamma-synthase: ABC765_08615.
L-Homoserine => O-Phospho-L-homoserine. ATP + L-Homoserine <=> ADP + O-Phospho-L-homoserine (R01771, EC 2.7.1.39). Catalysed by homoserine kinase: thrB (ABC765_06035).
L-Cystathionine => L-Homocysteine. L-Cystathionine + H2O <=> L-Homocysteine + Ammonia + Pyruvate (R01286, EC 4.4.1.13). Catalysed by cysteine-S-conjugate beta-lyase: ABC765_08620.
N-Acetyl-L-glutamate => N-Acetyl-L-glutamate 5-phosphate. ATP + N-Acetyl-L-glutamate <=> ADP + N-Acetyl-L-glutamate 5-phosphate (R02649, EC 2.7.2.8). Catalysed by acetylglutamate kinase: argB (ABC765_08730).
N-Acetyl-L-glutamate 5-phosphate => N-Acetyl-L-glutamate 5-semialdehyde. N-Acetyl-L-glutamate 5-semialdehyde + Orthophosphate + NADP+ <=> N-Acetyl-L-glutamate 5-phosphate + NADPH + H+ (R03443, EC 1.2.1.38). Catalysed by N-acetyl-gamma-glutamyl-phosphate reductase: argC (ABC765_08740).
3-Dehydroquinate => 3-Dehydroshikimate. 3-Dehydroquinate <=> 3-Dehydroshikimate + H2O (R03084, EC 4.2.1.10). Catalysed by 3-dehydroquinate dehydratase I: aroD (ABC765_01765).
Shikimate 3-phosphate => 5-O-(1-Carboxyvinyl)-3-phosphoshikimate. Phosphoenolpyruvate + Shikimate 3-phosphate <=> Orthophosphate + 5-O-(1-Carboxyvinyl)-3-phosphoshikimate (R03460, EC 2.5.1.19). Catalysed by 3-phosphoshikimate 1-carboxyvinyltransferase: aroA (ABC765_06015).
5-O-(1-Carboxyvinyl)-3-phosphoshikimate => Chorismate. 5-O-(1-Carboxyvinyl)-3-phosphoshikimate <=> Chorismate + Orthophosphate (R01714, EC 4.2.3.5). Catalysed by chorismate synthase: aroC (ABC765_06020).
L-Methionine => S-Adenosyl-L-methionine. Orthophosphate + Diphosphate + S-Adenosyl-L-methionine <=> ATP + L-Methionine + H2O (R00177, EC 2.5.1.6). Catalysed by S-adenosylmethionine synthetase: metK (ABC765_08665).
1-(2-Carboxyphenylamino)-1-deoxy-D-ribulose 5-phosphate => Indoleglycerol phosphate. 1-(2-Carboxyphenylamino)-1-deoxy-D-ribulose 5-phosphate <=> Indoleglycerol phosphate + CO2 + H2O (R03508, EC 4.1.1.48). Catalysed by indole-3-glycerol phosphate synthase: trpC (ABC765_05895).
Indoleglycerol phosphate => L-Tryptophan. L-Serine + Indoleglycerol phosphate <=> L-Tryptophan + D-Glyceraldehyde 3-phosphate + H2O (R02722, EC 4.2.1.20). Catalysed by tryptophan synthase alpha chain: trpA (ABC765_05910).
O-Phospho-L-homoserine => L-Threonine. O-Phospho-L-homoserine + H2O <=> L-Threonine + Orthophosphate (R01466, EC 4.2.3.1). Catalysed by threonine synthase: thrC (ABC765_06045).
3-Phosphonooxypyruvate <=> O-Phospho-L-serine. O-Phospho-L-serine + 2-Oxoglutarate <=> 3-Phosphonooxypyruvate + L-Glutamate (R04173, EC 2.6.1.52). Catalysed by phosphoserine aminotransferase: serC (ABC765_03700).
Phenylpyruvate => L-Phenylalanine. L-Phenylalanine + 2-Oxoglutarate <=> Phenylpyruvate + L-Glutamate (R00694, EC 2.6.1.9). Catalysed by histidinol-phosphate aminotransferase: hisC.
3-(4-Hydroxyphenyl)pyruvate => L-Tyrosine. L-Tyrosine + 2-Oxoglutarate <=> 3-(4-Hydroxyphenyl)pyruvate + L-Glutamate (R00734, EC 2.6.1.9). Catalysed by histidinol-phosphate aminotransferase: hisC.
Isocitrate => 2-Oxoglutarate. Isocitrate + NADP+ <=> 2-Oxoglutarate + CO2 + NADPH + H+ (R00267, EC 1.1.1.42). Catalysed by isocitrate dehydrogenase: icd (ABC765_06255).
L-Aspartate => L-Asparagine. ATP + L-Aspartate + Ammonia <=> AMP + Diphosphate + L-Asparagine (R00483, EC 6.3.1.1). Catalysed by aspartate--ammonia ligase: asnA (ABC765_06450).
L-Aspartate => L-Asparagine. ATP + L-Aspartate + L-Glutamine + H2O <=> AMP + Diphosphate + L-Asparagine + L-Glutamate (R00578, EC 6.3.5.4). Catalysed by asparagine synthase (glutamine-hydrolysing): asnB (ABC765_09095), asnB (ABC765_10970).
L-Glutamate => L-Glutamine. ATP + L-Glutamate + Ammonia <=> ADP + Orthophosphate + L-Glutamine (R00253, EC 6.3.1.2). Catalysed by glutamine synthetase: glnA (ABC765_07795).
(S)-1-Pyrroline-5-carboxylate => L-Proline. L-Proline + NAD+ <=> (S)-1-Pyrroline-5-carboxylate + NADH + H+ (R01248, EC 1.5.1.2). Catalysed by pyrroline-5-carboxylate reductase: proC.
O-Phospho-L-serine => L-Cysteine. O-Phospho-L-serine + Hydrogen sulfide <=> L-Cysteine + Orthophosphate (R07274, EC 2.5.1.47). Catalysed by cysteine synthase: cysK.
L-Histidinol => L-Histidine. L-Histidinol + 2 NAD+ + H2O <=> L-Histidine + 2 NADH + 2 H+ (R01158, EC 1.1.1.23). Catalysed by histidinol dehydrogenase: hisD.

This pathway is Biosynthesis of amino acids - Limosilactobacillus allomucosae.
KEGG pathway lalo01230
Class: Pathway map

This map presents a modular architecture of the biosynthesis pathways of twenty amino acids, which may be viewed as consisting of the core part and its extensions. The core part is the KEGG module for conversion of three-carbon compounds from glyceraldehyde-3P to pyruvate, together with the pathways around serine and glycine. This KEGG module is the most conserved one in the KEGG MODULE database and is found in almost all the completely sequenced genomes. The extensions are the pathways containing the reaction modules RM001, RM033, RM032, and RM002 for biosynthesis of branched-chain amino acids (left) and basic amino acids (bottom), and the pathways for biosynthesis of histidine and aromatic amino acids (top right). It is interesting to note that the so-called essential amino acids that cannot be synthesized in human and other organisms generally appear in these extensions. Furthermore, the bottom extension of basic amino acids appears to be most divergent containing multiple pathways for lysine biosynthesis and multiple gene sets for arginine biosynthesis.

Modules complete in this genome:
Cysteine biosynthesis, serine => cysteine (M00021)
Tryptophan biosynthesis, chorismate => tryptophan (M00023)
Histidine biosynthesis, PRPP => histidine (M00026)
Ornithine biosynthesis, glutamate => ornithine (M00028)
Glycolysis, core module involving three-carbon compounds (M00002)
Lysine biosynthesis, acetyl-DAP pathway, aspartate => lysine (M00525)
Pentose phosphate pathway, non-oxidative phase, fructose-6P => ribose-5P (M00007)
Proline biosynthesis, glutamate => proline (M00015)
